B_wexlerae (DriesClose/Validation-PaRMMoSaHN): inosine-5'-phosphate biosynthesis I
Organism: an organism or community that the file does not name
5 reactions and 4 genes.

- Adenylosuccinate <-> AMP + Fumarate in the cytosol. N6-(1,2-dicarboxyethyl)AMP AMP-lyase (fumarate-forming) (EC 4.3.2.2), encoded by KMAKEL_15300.
- SAICAR <-> H+ + Fumarate + AICAR in the cytosol. 1-(5'-Phosphoribosyl)-5-amino-4-(N-succinocarboxamide)-imidazole AMP-lyase (EC 4.3.2.2), encoded by KMAKEL_15300.
- 5-phosphoribosyl-5-carboxyaminoimidazole <-> 5'-Phosphoribosyl-4-carboxy-5-aminoimidazole in the cytosol. 5-carboxyamino-1-(5-phospho-D-ribosyl)imidazole carboxymutase (EC 5.4.99.18), encoded by KMAKEL_02020.
- ATP + L-Aspartate + 5'-Phosphoribosyl-4-carboxy-5-aminoimidazole -> Phosphate + H+ + ADP + SAICAR in the cytosol. 1-(5-Phosphoribosyl)-5-amino-4-carboxyimidazole:L-aspartate ligase (ADP-forming) (EC 6.3.2.6), encoded by KMAKEL_20465.
- ATP + H2CO3 + AIR -> Phosphate + H+ + ADP + 5'-Phosphoribosyl-4-carboxy-5-aminoimidazole in the cytosol. NCAIR synthetase and NCAIR mutase, encoded by KMAKEL_02330.